Organism: Escherichia coli O127:H6 str. E2348/69
Category: Metabolite Pathway / Metabolic

Summary:
Phospholipids are membrane components in E. coli. The major phospholipids of E. coli are phosphatidylethanolamine, phosphatidylglycerol, and cardiolipin. All phospholipids contain sn-glycerol-3-phosphate esterified with fatty acids at the sn-1 and sn-2 positions. The reaction starts from a glycerone phosphate (dihydroxyacetone phosphate) produced in glycolysis. The glycerone phosphate is transformed into an sn-glycerol 3-phosphate (glycerol 3 phosphate) by NADPH-driven glycerol-3-phosphate dehydrogenase. sn-Glycerol 3-phosphate is transformed to a 1-acyl-sn-glycerol 3-phosphate (lysophosphatidic acid). This can be achieved by an sn-glycerol-3-phosphate acyltransferase that interacts either with a long-chain acyl-CoA or with an acyl-[acp]. The 1-acyl-sn-glycerol 3-phosphate is transformed into a 1,2-diacyl-sn-glycerol 3-phosphate (phosphatidic acid) through a 1-acylglycerol-3-phosphate O-acyltransferase. This compound is then converted into a CPD-diacylglycerol through a CTP phosphatidate cytididyltransferase. CPD-diacylglycerol can be transformed either into an L-1-phosphatidylserine or an L-1-phosphatidylglycerol-phosphate through a phosphatidylserine synthase or a phosphatidylglycerophosphate synthase, respectively. The L-1-phosphatidylserine transforms into L-1-phosphatidylethanolamine through a phosphatidylserine decarboxylase. On the other hand, L-1-phosphatidylglycerol-phosphate gets transformed into an L-1-phosphatidyl-glycerol through a phosphatidylglycerophosphatase. These 2 products combine to produce a cardiolipin and an ethanolamine. The L-1 phosphatidyl-glycerol can also interact with cardiolipin synthase resulting in a glycerol and a cardiolipin.

References:
PMID 8041620, PMID 9278503, PMID 16738553, PMID 10074094, PMID 6251087, PMID 6997313, PMID 1557036, PMID 2995358, PMID 2002065, PMID 9205837, PMID 3042771, PMID 7610040, PMID 3003065, PMID 8195097, PMID 9097040, PMID 2846511, PMID 8940025

Pathway: Phospholipid Biosynthesis CL(10:0/14:0/10:0/14:0) (SMP0565819)